One subsystem of AGORA2 Enterococcus durans ERR2230121, a genome-scale metabolic model of Enterococcus durans ERR2230121, version 2.01: 56 reactions and 26 genes.

1. CDP-glycerol polyglycerophosphate glycerophosphotransferase
   N-Acetyl-beta-D-mannosaminyl-1,4-N-acetyl-D- glucosaminyldiphosphoundecaprenol + 45 CDPglycerol <=> 45 CMP + 45 H+ + Prenol-45n teichoic acid  (cytosol)
   MetaNetX MNXR28650

2. D-alanine-polyphosphoribitol ligase
   45 D-alanine + 45 ATP + Prenol-45n teichoic acid => 45 AMP + 45 H2O + 45 Diphosphate + Prenol-45n teichoic acid-alanine substituted  (cytosol)
   Genes: ERR2230121.contigs.RAST.CDS.2402 and ERR2230121.contigs.RAST.CDS.2400 and ERR2230121.contigs.RAST.CDS.2401 and ERR2230121.contigs.RAST.CDS.2399
   MetaNetX MNXR28649

3. Teichoic acid D-alanine substituted export
   Peptidoglycan polymer (n-1 subunits) + Prenol-45n teichoic acid-alanine substituted <=> glycerol teichoic acid (n=45), linked, D-ala substituted + Undecaprenyl phosphate  (cytosol)
   Genes: ERR2230121.contigs.RAST.CDS.2301 and ERR2230121.contigs.RAST.CDS.2300
   MetaNetX MNXR28654

4. UDP-N-acetylglucosamine:undecaprenylphosphate N-acetylglucosamine -1-phosphate transferase, EC 2.7.8.33
   UDP-N-acetyl-alpha-D-glucosamine(2-) + Undecaprenyl phosphate => UMP + Undecaprenyl diphospho N-acetyl-glucosamine  (cytosol)
   Genes: ERR2230121.contigs.RAST.CDS.2312
   MetaNetX MNXR81467

5. Minor teichoic acid synthesis (n=30)
   H2O + 30 UDP-N-acetyl-D-galactosamine(2-) + 30 UDPglucose <=> minor teichoic acid (acetylgalactosamine glucose phosphate, n=30) + 30 UDP + 30 UMP  (cytosol)
   MetaNetX MNXR84311

6. phospho-N-acetylmuramoyl-pentapeptide-transferase (gamma-glutamate), EC 2.7.8.13
   UDP-N-acetylmuramoyl-L-alanyl-gamma-D-glutamyl-L-lysyl-D-alanyl-D-alanine + Undecaprenyl phosphate => Undecaprenyl-diphospho-N-acetylmuramoyl-L-alanyl-gamma-D-glutamyl-L-lysyl-D-alanyl-D-alanine + UMP  (cytosol)
   Genes: ERR2230121.contigs.RAST.CDS.2347
   MetaNetX MNXR55822

7. UDP-N-acetylglucosamine-N-acetylmuramyl-(pentapeptide)pyrophosphoryl-undecaprenol N-acetylglucosamine transferase, EC 2.4.1.227
   Undecaprenyl-diphospho-N-acetylmuramoyl-L-alanyl-gamma-D-glutamyl-L-lysyl-D-alanyl-D-alanine + UDP-N-acetyl-alpha-D-glucosamine(2-) => H+ + Undecaprenyl-diphospho-N-acetylmuramoyl-(N-acetylglucosamine)-L-alanyl-gamma-D-glutamyl-L-lysyl-D-alanyl-D-alanine + UDP  (cytosol)
   Genes: ERR2230121.contigs.RAST.CDS.2345 or ERR2230121.contigs.RAST.CDS.3014
   MetaNetX MNXR55984

8. glutamine synthetase (uaaGgla), EC 6.3.1.2
   ATP + Ammonium + Undecaprenyl-diphospho-N-acetylmuramoyl-(N-acetylglucosamine)-L-alanyl-gamma-D-glutamyl-L-lysyl-D-alanyl-D-alanine => ADP + H+ + phosphate + Undecaprenyl-diphospho-N-acetylmuramoyl-(N-acetylglucosamine)-L-alanyl-D-isoglutaminyl-L-lysyl-D-alanyl-D-alanine  (cytosol)
   Genes: ERR2230121.contigs.RAST.CDS.2842
   MetaNetX MNXR83020

9. phospho-N-acetylmuramoyl-pentapeptide-transferase (meso-2,6-diaminopimelate), EC 2.7.8.13
   Undecaprenyl phosphate + UDP-N-acetylmuramoyl-L-alanyl-D-glutamyl-meso-2,6-diaminopimeloyl-D-alanyl-D-alanine => Undecaprenyl-diphospho-N-acetylmuramoyl-L-alanyl-D-glutamyl-meso-2,6-diaminopimeloyl-D-alanyl-D-alanine + UMP  (cytosol)
   Genes: ERR2230121.contigs.RAST.CDS.2347
   MetaNetX MNXR4101

10. UDP-N-acetylglucosamine-N-acetylmuramyl-(pentapeptide)pyrophosphoryl-undecaprenol N-acetylglucosamine transferase, EC 2.4.1.227
   UDP-N-acetyl-alpha-D-glucosamine(2-) + Undecaprenyl-diphospho-N-acetylmuramoyl-L-alanyl-D-glutamyl-meso-2,6-diaminopimeloyl-D-alanyl-D-alanine => H+ + Undecaprenyl-diphospho-N-acetylmuramoyl-(N-acetylglucosamine)-L-ala-D-glu-meso-2,6-diaminopimeloyl-D-ala-D-ala + UDP  (cytosol)
   Genes: ERR2230121.contigs.RAST.CDS.2345 or ERR2230121.contigs.RAST.CDS.3014
   MetaNetX MNXR55985

11. glutamine synthetase (uaagmda), EC 6.3.1.2
   ATP + Ammonium + Undecaprenyl-diphospho-N-acetylmuramoyl-(N-acetylglucosamine)-L-ala-D-glu-meso-2,6-diaminopimeloyl-D-ala-D-ala => ADP + H+ + phosphate + Undecaprenyl-diphospho-N-acetylmuramoyl-(N-acetylglucosamine)-L-alanyl-D-glutaminyl-meso-2,6-diaminopimeloyl-D-alanyl-D-alanine  (cytosol)
   Genes: ERR2230121.contigs.RAST.CDS.2842
   MetaNetX MNXR83021

12. Peptidoglycan subunit synthesis
   Peptidoglycan polymer (n-1 subunits) + H+ + Undecaprenyl-diphospho-N-acetylmuramoyl-(N-acetylglucosamine)-L-ala-D-glu-meso-2,6-diaminopimeloyl-D-ala-D-ala => Peptidoglycan polymer (n subunits) + CO2 + Undecaprenyl diphosphate  (cytosol)
   Genes: ERR2230121.contigs.RAST.CDS.2888 or ERR2230121.contigs.RAST.CDS.2634 or ERR2230121.contigs.RAST.CDS.3036
   MetaNetX MNXR67415

13. undecaprenyl-diphosphatase, EC 3.6.1.27
   H2O + Undecaprenyl diphosphate => H+ + phosphate + Undecaprenyl phosphate  (cytosol)
   Genes: ERR2230121.contigs.RAST.CDS.686
   MetaNetX MNXR55989

14. Teichoic acid glucose substituted export
   Peptidoglycan polymer (n-1 subunits) + Prenol-45n teichoic acid-glucose substituted <=> glycerol teichoic acid (n=45), linked, glucose substituted + Undecaprenyl phosphate  (cytosol)
   Genes: ERR2230121.contigs.RAST.CDS.2300 and ERR2230121.contigs.RAST.CDS.2301
   MetaNetX MNXR28653

15. Teichoic acid unsubstituted export
   Peptidoglycan polymer (n-1 subunits) + Prenol-45n teichoic acid <=> glycerol teichoic acid (n=45), linked, unsubstituted + Undecaprenyl phosphate  (cytosol)
   Genes: ERR2230121.contigs.RAST.CDS.2300 and ERR2230121.contigs.RAST.CDS.2301
   MetaNetX MNXR28652

16. Polyglycerol-phosphate alpha-glucosyltransferase
   Prenol-45n teichoic acid + 45 UDPglucose <=> 45 H+ + Prenol-45n teichoic acid-glucose substituted + 45 UDP  (cytosol)
   Genes: ERR2230121.contigs.RAST.CDS.2265
   MetaNetX MNXR80491

17. glucosamine-1-phosphate N-acetyltransferase, EC 2.3.1.157
   Acetyl-CoA + D-Glucosamine 1-phosphate => N-Acetyl-D-glucosamine 1-phosphate + CoA + H+  (cytosol)
   Genes: ERR2230121.contigs.RAST.CDS.1677 and ERR2230121.contigs.RAST.CDS.1677
   MetaNetX MNXR2417

18. glutamine synthetase (uaaAgld), EC 6.3.1.2
   ATP + Ammonium + Undecaprenyl-diphospho-N-acetylmuramoyl-(N-acetylglucosamine)-L-alanyl-D-glutamyl-L-lysyl-D-alanyl-D-alanine => ADP + H+ + phosphate + Undecaprenyl-diphospho-N-acetylmuramoyl-(N-acetylglucosamine)-L-alanyl-D-glutaminyl-L-lysyl-D-alanyl-D-alanine  (cytosol)
   Genes: ERR2230121.contigs.RAST.CDS.2842
   MetaNetX MNXR83019

19. Hexadecanoyl(palmitoyl)-glycerol-3-phosphate O-acyltransferase
   Glycerol 3-phosphate + fa6coa,Iso-C16:0 CoA Isohexadecanoyl-CoA <=> 1-hexadecanoyl-sn-glycerol 3-phosphate + CoA  (cytosol)
   Genes: ERR2230121.contigs.RAST.CDS.2482 and ERR2230121.contigs.RAST.CDS.556
   MetaNetX MNXR80496

20. phosphoglucosamine mutase, EC 5.4.2.10
   D-Glucosamine 1-phosphate <=> D-Glucosamine 6-phosphate  (cytosol)
   Genes: ERR2230121.contigs.RAST.CDS.1116 or ERR2230121.contigs.RAST.CDS.2670
   MetaNetX MNXR4183

21. Stearoyl-glycerol-3-phosphate O-acyltransferase
   Glycerol 3-phosphate + Stearoyl-CoA (n-C18:0CoA) => 1-octadecanoyl-sn-glycerol 3-phosphate + CoA  (cytosol)
   Genes: ERR2230121.contigs.RAST.CDS.556 and ERR2230121.contigs.RAST.CDS.2482
   MetaNetX MNXR92341

22. Tetradecanoyl-CoA(myristoyl)-glycerol-3-phosphate O-acyltransferase
   Glycerol 3-phosphate + Tetradecanoyl-CoA (n-C14:0CoA) <=> 1-tetradecanoyl-sn-glycerol 3-phosphate + CoA  (cytosol)
   Genes: ERR2230121.contigs.RAST.CDS.2482 and ERR2230121.contigs.RAST.CDS.556
   MetaNetX MNXR28660

23. DTDP-4-Dehydrorhamnose 3, 5-Epimerase, EC 5.1.3.13
   dTDP-4-dehydro-6-deoxy-alpha-D-glucose(2-) => dTDP-4-dehydro-6-deoxy-L-mannose(2-)  (cytosol)
   Genes: ERR2230121.contigs.RAST.CDS.2307
   MetaNetX MNXR74752

24. Myristoyl-lipoteichoic acid synthesis n=24 linked glucose substituted
   Myristoyllipoteichoic acid (n=24), linked, unsubstituted + 24 UDPglucose <=> 24 H+ + Myristoyllipoteichoic acid (n=24), linked, glucose substituted + 24 UDP  (cytosol)
   Genes: ERR2230121.contigs.RAST.CDS.2265
   MetaNetX MNXR80535

25. Palmitoyl-lipoteichoic acid synthesis n=24 linked glucose substituted
   Palmitoyllipoteichoic acid (n=24), linked, unsubstituted + 24 UDPglucose <=> 24 H+ + Palmitoyllipoteichoic acid (n=24), linked, glucose substituted + 24 UDP  (cytosol)
   Genes: ERR2230121.contigs.RAST.CDS.2265
   MetaNetX MNXR80534

26. Stearoyl-lipoteichoic acsd synthesis n=24 linked glucose substituted
   Stearoyllipoteichoic acid (n=24), linked, unsubstituted + 24 UDPglucose <=> 24 H+ + Stearoyllipoteichoic acid (n=24), linked, glucose substituted + 24 UDP  (cytosol)
   Genes: ERR2230121.contigs.RAST.CDS.2265
   MetaNetX MNXR80536

27. Anteisopentadecanoyl-lipoteichoic acid synthesis n=24 linked glucose substituted
   Anteisopentadecanoyllipoteichoic acid (n=24), linked, unsubstituted + 24 UDPglucose <=> Anteisopentadecanoyllipoteichoic acid (n=24), linked, glucose substituted + 24 H+ + 24 UDP  (cytosol)
   Genes: ERR2230121.contigs.RAST.CDS.2265
   MetaNetX MNXR80541

28. Anteisoheptadecanoyl-lipoteichoic acid synthesis n=24 linked glucose substituted
   Anteisoheptadecanoyllipoteichoic acid (n=24), linked, unsubstituted + 24 UDPglucose <=> Anteisoheptadecanoyllipoteichoic acid (n=24), linked, glucose substituted + 24 H+ + 24 UDP  (cytosol)
   Genes: ERR2230121.contigs.RAST.CDS.2265
   MetaNetX MNXR80538

29. Isotetradecanoyl-lipoteichoic acid synthesis n=24 linked glucose substituted
   Isotetradecanoyllipoteichoic acid (n=24), linked, unsubstituted + 24 UDPglucose <=> 24 H+ + Isotetradecanoyllipoteichoic acid (n=24), linked, glucose substituted + 24 UDP  (cytosol)
   Genes: ERR2230121.contigs.RAST.CDS.2265
   MetaNetX MNXR80539

30. Isopentadecanoyl-lipoteichoic acid synthesis n=24 linked glucose substituted
   Isopentadecanoyllipoteichoic acid (n=24), linked, unsubstituted + 24 UDPglucose <=> 24 H+ + Isopentadecanoyllipoteichoic acid (n=24), linked, glucose substituted + 24 UDP  (cytosol)
   Genes: ERR2230121.contigs.RAST.CDS.2265
   MetaNetX MNXR80540

31. Isohexadecanoyl-lipoteichoic acid synthesis n=24 linked glucose substituted
   Isohexadecanoyllipoteichoic acid (n=24), linked, unsubstituted + 24 UDPglucose <=> 24 H+ + Isohexadecanoyllipoteichoic acid (n=24), linked, glucose substituted + 24 UDP  (cytosol)
   Genes: ERR2230121.contigs.RAST.CDS.2265
   MetaNetX MNXR80542

32. Isoheptadecanoyl-lipoteichoic acid synthesis n=24 linked glucose substituted
   Isoheptadecanoyllipoteichoic acid (n=24), linked, unsubstituted + 24 UDPglucose <=> 24 H+ + Isoheptadecanoyllipoteichoic acid (n=24), linked, glucose substituted + 24 UDP  (cytosol)
   Genes: ERR2230121.contigs.RAST.CDS.2265
   MetaNetX MNXR80537

33. Myristoyl-lipoteichoic acid synthesis n=24 unlinked D-alanine substituted
   24 D-alanine + 24 ATP + Myristoyllipoteichoic acid (n=24), linked, unsubstituted => 24 AMP + 24 H2O + Myristoyllipoteichoic acid (n=24), linked, D-alanine substituted + 24 Diphosphate  (cytosol)
   Genes: ERR2230121.contigs.RAST.CDS.2399
   MetaNetX MNXR94336

34. Palmitoyl-lipoteichoic acid synthesis n=24 unlinked D-alanine substituted
   24 D-alanine + 24 ATP + Palmitoyllipoteichoic acid (n=24), linked, unsubstituted => 24 AMP + 24 H2O + Palmitoyllipoteichoic acid (n=24), linked, D-alanine substituted + 24 Diphosphate  (cytosol)
   Genes: ERR2230121.contigs.RAST.CDS.2399
   MetaNetX MNXR28773

35. Stearoyl-lipoteichoic acid synthesis n=24 unlinked D-alanine substituted
   24 D-alanine + 24 ATP + Stearoyllipoteichoic acid (n=24), linked, unsubstituted => 24 AMP + 24 H2O + 24 Diphosphate + Stearoyllipoteichoic acid (n=24), linked, D-alanine substituted  (cytosol)
   Genes: ERR2230121.contigs.RAST.CDS.2399
   MetaNetX MNXR28775

36. Anteisopentadecanoyl-lipoteichoic acid synthesis n=24 unlinked D-alanine substituted
   Anteisopentadecanoyllipoteichoic acid (n=24), linked, unsubstituted + 24 D-alanine + 24 ATP => Anteisopentadecanoyllipoteichoic acid (n=24), linked, D-alanine substituted + 24 AMP + 24 H2O + 24 Diphosphate  (cytosol)
   Genes: ERR2230121.contigs.RAST.CDS.2399
   MetaNetX MNXR80543

37. Anteisoheptadecanoyl-lipoteichoic acid synthesis n=24 unlinked D-alanine substituted
   Anteisoheptadecanoyllipoteichoic acid (n=24), linked, unsubstituted + 24 D-alanine + 24 ATP => Anteisoheptadecanoyllipoteichoic acid (n=24), linked, D-alanine substituted + 24 AMP + 24 H2O + 24 Diphosphate  (cytosol)
   Genes: ERR2230121.contigs.RAST.CDS.2399
   MetaNetX MNXR28777

38. Isotetradecanoyl-lipoteichoic acid synthesis n=24 unlinked D-alanine substituted
   24 D-alanine + 24 ATP + Isotetradecanoyllipoteichoic acid (n=24), linked, unsubstituted => 24 AMP + 24 H2O + Isotetradecanoyllipoteichoic acid (n=24), linked, D-alanine substituted + 24 Diphosphate  (cytosol)
   Genes: ERR2230121.contigs.RAST.CDS.2399
   MetaNetX MNXR28778

39. Isopentadecanoyl-lipoteichoic acid synthesis n=24 unlinked D-alanine substituted
   24 D-alanine + 24 ATP + Isopentadecanoyllipoteichoic acid (n=24), linked, unsubstituted => 24 AMP + 24 H2O + Isopentadecanoyllipoteichoic acid (n=24), linked, D-alanine substituted + 24 Diphosphate  (cytosol)
   Genes: ERR2230121.contigs.RAST.CDS.2399
   MetaNetX MNXR28779

40. Isohexadecanoyl-lipoteichoic acid synthesis n=24 unlinked D-alanine substituted
   24 D-alanine + 24 ATP + Isohexadecanoyllipoteichoic acid (n=24), linked, unsubstituted => 24 AMP + 24 H2O + Isohexadecanoyllipoteichoic acid (n=24), linked, D-alanine substituted + 24 Diphosphate  (cytosol)
   Genes: ERR2230121.contigs.RAST.CDS.2399
   MetaNetX MNXR28781

41. Isoheptadecanoyl-lipoteichoic acid synthesis n=24 unlinked D-alanine substituted
   24 D-alanine + 24 ATP + Isoheptadecanoyllipoteichoic acid (n=24), linked, unsubstituted => 24 AMP + 24 H2O + Isoheptadecanoyllipoteichoic acid (n=24), linked, D-alanine substituted + 24 Diphosphate  (cytosol)
   Genes: ERR2230121.contigs.RAST.CDS.2399
   MetaNetX MNXR28776

42. myristoyl-lipoteichoic acid synthesis (n=24), linked, N-acetylglucosamine substituted, EC 2.7.8.-
   Myristoyllipoteichoic acid (n=24), linked, unsubstituted + 24 UDP-N-acetyl-alpha-D-glucosamine(2-) <=> 24 H+ + Myristoyllipoteichoic acid (n=24), linked, N-acetyl-D-glucosamine + 24 UDP  (cytosol)
   Genes: ERR2230121.contigs.RAST.CDS.2312
   MetaNetX MNXR67455

43. palmitoyl-lipoteichoic acid synthesis (n=24), linked, N-acetylglucosamine substituted, EC 2.7.8.-
   Palmitoyllipoteichoic acid (n=24), linked, unsubstituted + 24 UDP-N-acetyl-alpha-D-glucosamine(2-) <=> 24 H+ + Palmitoyllipoteichoic acid (n=24), linked, N-acetyl-D-glucosamine + 24 UDP  (cytosol)
   Genes: ERR2230121.contigs.RAST.CDS.2312
   MetaNetX MNXR67454

44. stearoyl-lipoteichoic acid synthesis (n=24), linked, N-acetylglucosamine substituted, EC 2.7.8.-
   Stearoyllipoteichoic acid (n=24), linked, unsubstituted + 24 UDP-N-acetyl-alpha-D-glucosamine(2-) <=> 24 H+ + Stearoyllipoteichoic acid (n=24), linked, N-acetyl-D-glucosamine + 24 UDP  (cytosol)
   Genes: ERR2230121.contigs.RAST.CDS.2312
   MetaNetX MNXR67456

45. anteisopentadecanoyl-lipoteichoic acid synthesis (n=24), linked, N-acetylglucosamine substituted, EC 2.7.8.-
   Anteisopentadecanoyllipoteichoic acid (n=24), linked, unsubstituted + 24 UDP-N-acetyl-alpha-D-glucosamine(2-) <=> Anteisopentadecanoyllipoteichoic acid (n=24), linked, N-acetyl-D-glucosamine + 24 H+ + 24 UDP  (cytosol)
   Genes: ERR2230121.contigs.RAST.CDS.2312
   MetaNetX MNXR67461

46. anteisoheptadecanoyl-lipoteichoic acid synthesis (n=24), linked, N-acetylglucosamine substituted, EC 2.7.8.-
   Anteisoheptadecanoyllipoteichoic acid (n=24), linked, unsubstituted + 24 UDP-N-acetyl-alpha-D-glucosamine(2-) <=> Anteisoheptadecanoyllipoteichoic acid (n=24), linked, N-acetyl-D-glucosamine + 24 H+ + 24 UDP  (cytosol)
   Genes: ERR2230121.contigs.RAST.CDS.2312
   MetaNetX MNXR67458

47. isotetradecanoyl-lipoteichoic acid synthesis (n=24), linked, N-acetylglucosamine substituted, EC 2.7.8.-
   Isotetradecanoyllipoteichoic acid (n=24), linked, unsubstituted + 24 UDP-N-acetyl-alpha-D-glucosamine(2-) <=> 24 H+ + Isotetradecanoyllipoteichoic acid (n=24), linked, N-acetyl-D-glucosamine + 24 UDP  (cytosol)
   Genes: ERR2230121.contigs.RAST.CDS.2312
   MetaNetX MNXR67459

48. isopentadecanoyl-lipoteichoic acid synthesis (n=24), linked, N-acetylglucosamine substituted, EC 2.7.8.-
   Isopentadecanoyllipoteichoic acid (n=24), linked, unsubstituted + 24 UDP-N-acetyl-alpha-D-glucosamine(2-) <=> 24 H+ + Isopentadecanoyllipoteichoic acid (n=24), linked, N-acetyl-D-glucosamine + 24 UDP  (cytosol)
   Genes: ERR2230121.contigs.RAST.CDS.2312
   MetaNetX MNXR67460

49. isohexadecanoyl-lipoteichoic acid synthesis (n=24), linked, N-acetylglucosamine substituted, EC 2.7.8.-
   Isohexadecanoyllipoteichoic acid (n=24), linked, unsubstituted + 24 UDP-N-acetyl-alpha-D-glucosamine(2-) <=> 24 H+ + Isohexadecanoyllipoteichoic acid (n=24), linked, N-acetyl-D-glucosamine + 24 UDP  (cytosol)
   Genes: ERR2230121.contigs.RAST.CDS.2312
   MetaNetX MNXR67462

50. isoheptadecanoyl-lipoteichoic acid synthesis (n=24), linked, N-acetylglucosamine substituted, EC 2.7.8.-
   Isoheptadecanoyllipoteichoic acid (n=24), linked, unsubstituted + 24 UDP-N-acetyl-alpha-D-glucosamine(2-) <=> 24 H+ + Isoheptadecanoyllipoteichoic acid (n=24), linked, N-acetyl-D-glucosamine + 24 UDP  (cytosol)
   Genes: ERR2230121.contigs.RAST.CDS.2312
   MetaNetX MNXR67457

51. UDP-N-acetylenolpyruvoylglucosamine reductase, EC 1.1.1.158
   H+ + NADPH + UDP-N-acetyl-3-O-(1-carboxyvinyl)-D-glucosamine => NADP+ + UDP-N-acetylmuramate  (cytosol)
   Genes: ERR2230121.contigs.RAST.CDS.1395
   MetaNetX MNXR55988

52. UDP-N-acetylmuramoyl-L-alanine synthetase, EC 6.3.2.8
   L-alanine + ATP + UDP-N-acetylmuramate => ADP + H+ + phosphate + UDP-N-acetylmuramoyl-L-alanine  (cytosol)
   Genes: ERR2230121.contigs.RAST.CDS.867
   MetaNetX MNXR55986

53. UDP-N-acetylmuramoyl-L-alanyl-D-glutamate synthetase, EC 6.3.2.9
   ATP + D-Glutamate + UDP-N-acetylmuramoyl-L-alanine => ADP + H+ + phosphate + UDP-N-acetylmuramoyl-L-alanyl-D-glutamate  (cytosol)
   Genes: ERR2230121.contigs.RAST.CDS.2346
   MetaNetX MNXR5205

54. UDP-N-acetylmuramoyl-L-alanyl-D-glutamyl-meso-2,6-diaminopimelate synthetase, EC 6.3.2.13
   meso-2,6-Diaminoheptanedioate + ATP + UDP-N-acetylmuramoyl-L-alanyl-D-glutamate => ADP + H+ + phosphate + UDP-N-acetylmuramoyl-L-alanyl-D-gamma-glutamyl-meso-2,6-diaminopimelate  (cytosol)
   MetaNetX MNXR5186

55. UDP-N-acetylmuramoyl-L-alanyl-D-glutamyl-meso-2,6-diaminopimeloyl-D-alanyl-D-alanine synthetase, EC 6.3.2.15
   D-Alanyl-D-alanine + ATP + UDP-N-acetylmuramoyl-L-alanyl-D-gamma-glutamyl-meso-2,6-diaminopimelate => ADP + H+ + phosphate + UDP-N-acetylmuramoyl-L-alanyl-D-glutamyl-meso-2,6-diaminopimeloyl-D-alanyl-D-alanine  (cytosol)
   MetaNetX MNXR5251

56. Undecaprenyl diphosphate synthase, EC 2.5.1.31
   Farnesyl diphosphate + 8 Isopentenyl diphosphate => 8 Diphosphate + Undecaprenyl diphosphate  (cytosol)
   Genes: ERR2230121.contigs.RAST.CDS.2740
   MetaNetX MNXR55990

Genes: ERR2230121.contigs.RAST.CDS.2312, ERR2230121.contigs.RAST.CDS.2402, ERR2230121.contigs.RAST.CDS.2400, ERR2230121.contigs.RAST.CDS.2401, ERR2230121.contigs.RAST.CDS.2399, ERR2230121.contigs.RAST.CDS.1677, ERR2230121.contigs.RAST.CDS.2842, ERR2230121.contigs.RAST.CDS.2482, ERR2230121.contigs.RAST.CDS.556, ERR2230121.contigs.RAST.CDS.2347, ERR2230121.contigs.RAST.CDS.2888, ERR2230121.contigs.RAST.CDS.2634, ERR2230121.contigs.RAST.CDS.3036, ERR2230121.contigs.RAST.CDS.1116, ERR2230121.contigs.RAST.CDS.2670, ERR2230121.contigs.RAST.CDS.2265, ERR2230121.contigs.RAST.CDS.2307, ERR2230121.contigs.RAST.CDS.2301, ERR2230121.contigs.RAST.CDS.2300, ERR2230121.contigs.RAST.CDS.2345, ERR2230121.contigs.RAST.CDS.3014, ERR2230121.contigs.RAST.CDS.2346, ERR2230121.contigs.RAST.CDS.867, ERR2230121.contigs.RAST.CDS.1395, ERR2230121.contigs.RAST.CDS.686, ERR2230121.contigs.RAST.CDS.2740

Subsystem: Cell wall biosynthesis